# Two-component system - Caballeronia sp. NK8
KEGG pathway cabk02020
Organism: Caballeronia sp. NK8 (Prokaryotes > Bacteria > Betaproteobacteria > Caballeronia)
Derived from the reference map by orthology, which does not show that the pathway is active here.
Class: Environmental Information Processing > Signal transduction

Two-component signal transduction systems enable bacteria to sense, respond, and adapt to changes in their environment or in their intracellular state. Each two-component system consists of a sensor protein-histidine kinase (HK) and a response regulator (RR). In the prototypical two-component pathway, the sensor HK phosphorylates its own conserved His residue in response to a signal(s) in the environment. Subsequently, the phosphoryl group of HK is transferred onto a specific Asp residue on the RR. The activated RR can then effect changes in cellular physiology, often by regulating gene expression. Two-component pathways thus often enable cells to sense and respond to stimuli by inducing changes in transcription.

Interactions and regulation (reference wiring, genes placed by orthology)
* Key: -> activation, -| inhibition, => induced expression, =| repressed expression, --- binding, -+- dissociation, ..> indirect effect, -/- lost interaction, ... state change.
* Orthophosphate is linked to phoR (relation type not given)
* phoR -> phoB; NK8_04610 [phoB1] (phosphorylation)
* NK8_04610 [phoB1] => NK8_42550 [phoD]
* Potassium cation is linked to NK8_08060 [envZ] group (NK8_08060 [envZ], NK8_13800 [envZ], NK8_35200 [envZ], NK8_79800 [envZ]) (relation type not given)
* NK8_08060 [envZ] group -> ompR group (ompR, NK8_08050 [ompR], NK8_35210 [ompR], NK8_79810 [ompR], NK8_79820 [ompR]) (phosphorylation)
* Copper is linked to NK8_30260 [cusS] group (NK8_30260 [cusS], NK8_34050 [cusS], NK8_44730 [cusS], NK8_53950 [cusS]) (relation type not given)
* NK8_30260 [cusS] group -> irlR group (irlR, NK8_30270 [cusR], NK8_34060 [cusR], NK8_44720 [cusR]) (phosphorylation)
* L-Noradrenaline/L-Adrenaline -> NK8_71920 [qseC]
* Potassium cation -> NK8_44340 [kdpD]
* NK8_44340 [kdpD] -> kdpE (phosphorylation)
* kdpE => kdpA; kdpB; kdpC
* NK8_51980 [tctE] -> NK8_40680 [tctD]/NK8_51970 [tctD] (phosphorylation)
* NK8_40680 [tctD]/NK8_51970 [tctD] => NK8_42830 [tctA] group (NK8_42830 [tctA], NK8_43340 [tctA], NK8_60720 [tctA], NK8_64090 [tctA]); NK8_64100 [tctB]
* NK8_11420 [glnD] -> glnK
* glnK -> NK8_09710 [glnL]
* NK8_09710 [glnL] -> ntrC (phosphorylation)
* ntrC => glnA/NK8_39140 [glnA]/NK8_54860 [glnA]
* Nitrogen is linked to NK8_09710 [glnL] and NK8_00270 [ntrY] (relation type not given)
* NK8_00270 [ntrY] -> NK8_00280 [ntrX] (phosphorylation)
* Succinate/(S)-Malate/L-Aspartate is linked to NK8_01760 [dctB] (relation type not given)
* NK8_01760 [dctB] -> NK8_01770 [dctD] (phosphorylation)
* NK8_01770 [dctD] => dctA group (dctA, NK8_01750 [dctA], NK8_04690 [dctA], NK8_23330 [dctA], NK8_46620 [dctA], NK8_49310 [dctA], NK8_54670 [dctA])
* NK8_02470 [rpoN]/NK8_08240 [rpoN] => NK8_05200 [pilA]
* L-Noradrenaline/L-Adrenaline is linked to NK8_71920 [qseC] (relation type not given)
* the complex of cheA + NK8_42440 [aer] group (NK8_42440 [aer], NK8_82140 [aer], NK8_01260 [tsr], NK8_14420 [tsr], NK8_29380 [tsr], NK8_51020 [tsr], NK8_53970 [tsr], NK8_69730 [tsr], NK8_82400 [tsr], NK8_84820 [tsr], NK8_00560 [mcp], NK8_18750 [mcp], NK8_31960 [mcp], NK8_36940 [mcp], NK8_40970 [mcp], NK8_57480 [mcp], NK8_59170 [mcp]) + cheW -> cheY group (cheY, NK8_01230 [cheY], NK8_69720 [cheY], NK8_84810 [cheY]); NK8_01290 [cheB]/NK8_42020 [cheB]/NK8_72640 [cheBR]; NK8_33800 [cheV] (phosphorylation)
* NK8_01290 [cheB]/NK8_42020 [cheB]/NK8_72640 [cheBR] -| NK8_42440 [aer] group (demethylation)
* NK8_01270 [cheR]/NK8_42030 [cheR]/NK8_72640 [cheBR] -> NK8_42440 [aer] group (methylation)
* the complex of NK8_40290 [wspA] + NK8_40280 [wspB]/NK8_40260 [wspD] + NK8_40250 [wspE] -> NK8_40230 [wspR]; NK8_40240 [wspF] (phosphorylation)
* NK8_40240 [wspF] -| NK8_40290 [wspA] (demethylation)
* NK8_40230 [wspR] is linked to 3',5'-Cyclic diGMP (relation type not given)
* NK8_40270 [wspC] -> NK8_40290 [wspA] (methylation)
* NK8_00540 [regB] -> NK8_00550 [regA] (phosphorylation)
* NK8_00550 [regA] => NK8_28810 [CYC]/NK8_71790 [CYC]/NK8_75580 [CYC]; petA; NK8_24890 [CYTB]; NK8_24880 [CYC1]; NK8_18670 [cydA] group (NK8_18670 [cydA], NK8_37500 [cydA], NK8_55430 [cydA], NK8_70930 [cydA]); cydB/NK8_55420 [cydB]
* flgM -| NK8_27530 [fliA]

Genes
* phoR (NK8_19350): phosphate regulon sensor histidine kinase PhoR [K07636; EC 2.7.13.3]
* phoB (NK8_19360): phosphate regulon transcriptional regulator PhoB [K07657]
* NK8_04610: response regulator [K07658]
* NK8_42550: alkaline phosphatase D family protein [K01113; EC 3.1.3.1]
* pstS (NK8_19410): phosphate ABC transporter substrate-binding protein PstS [K02040]
* pstS (NK8_47740): phosphate ABC transporter substrate-binding protein PstS [K02040]
* NK8_08060: HAMP domain-containing protein [K07638; EC 2.7.13.3]
* NK8_13800: two-component sensor histidine kinase [K07638; EC 2.7.13.3]
* NK8_35200: HAMP domain-containing protein [K07638; EC 2.7.13.3]
* NK8_79800: HAMP domain-containing protein [K07638; EC 2.7.13.3]
* NK8_08050: response regulator [K07659]
* ompR (NK8_13810): two-component system response regulator OmpR [K07659]
* NK8_35210: response regulator [K07659]
* NK8_79810: response regulator [K07659]
* NK8_79820: response regulator [K07659]
* NK8_05470: Do family serine endopeptidase [K04771; EC 3.4.21.107]
* NK8_19870: Do family serine endopeptidase [K04771; EC 3.4.21.107]
* NK8_09190: MdtA/MuxA family multidrug efflux RND transporter periplasmic adaptor subunit [K07799]
* NK8_09180: MdtB/MuxB family multidrug efflux RND transporter permease subunit [K07788]
* NK8_09170: nodulation protein [K07789]
* NK8_30260: heavy metal sensor histidine kinase [K07644; EC 2.7.13.3]
* NK8_34050: heavy metal sensor histidine kinase [K07644; EC 2.7.13.3]
* NK8_44730: heavy metal sensor histidine kinase [K07644; EC 2.7.13.3]
* NK8_53950: heavy metal sensor histidine kinase [K07644; EC 2.7.13.3]
* NK8_30270: heavy metal response regulator transcription factor [K07665]
* NK8_34060: heavy metal response regulator transcription factor [K07665]
* NK8_44720: heavy metal response regulator transcription factor [K07665]
* irlR (NK8_53940): heavy metal response regulator transcription factor IrlR [K07665]
* NK8_71920: two-component sensor histidine kinase [K07645; EC 2.7.13.3]
* flhD (NK8_01190): flagellar transcriptional regulator FlhD [K02403]
* flhD (NK8_35650): flagellar transcriptional regulator FlhD [K02403]
* NK8_69900: flagellar transcriptional regulator FlhD [K02403]
* NK8_84940: flagellar transcriptional regulator FlhD [K02403]
* flhC (NK8_01200): flagellar transcriptional regulator FlhC [K02402]
* flhC (NK8_35660): flagellar transcriptional regulator FlhC [K02402]
* flhC (NK8_69890): flagellar transcriptional regulator FlhC [K02402]
* flhC (NK8_84930): flagellar transcriptional regulator FlhC [K02402]
* NK8_01020: flagellin [K02406]
* NK8_27530: RNA polymerase sigma factor FliA [K02405]
* motA (NK8_01210): flagellar motor stator protein MotA [K02556]
* motA (NK8_34140): flagellar motor stator protein MotA [K02556]
* NK8_44340: DUF4118 domain-containing protein [K07646; EC 2.7.13.3]
* kdpE (NK8_09150): two-component system response regulator KdpE [K07667]
* kdpA (NK8_44310): potassium-transporting ATPase subunit KdpA [K01546]
* kdpB (NK8_44320): potassium-transporting ATPase subunit KdpB [K01547; EC 7.2.2.6]
* kdpC (NK8_44330): potassium-transporting ATPase subunit KdpC [K01548]
* NK8_51980: sensor histidine kinase N-terminal domain-containing protein [K07649; EC 2.7.13.3]
* NK8_40680: response regulator [K07774]
* NK8_51970: response regulator transcription factor [K07774]
* NK8_42830: tripartite tricarboxylate transporter permease [K07793]
* NK8_43340: tripartite tricarboxylate transporter permease [K07793]
* NK8_60720: tripartite tricarboxylate transporter permease [K07793]
* NK8_64090: hypothetical protein [K07793]
* NK8_64100: tripartite tricarboxylate transporter TctB family protein [K07794]
* NK8_02100: COX15/CtaA family protein [K02259; EC 1.17.99.9]
* dnaA (NK8_00010): chromosomal replication initiator protein DnaA [K02313]
* mprF (NK8_35380): bifunctional lysylphosphatidylglycerol flippase/synthetase MprF [K14205; EC 2.3.2.3]
* ddpX (NK8_11800): D-alanyl-D-alanine dipeptidase [K08641; EC 3.4.13.22]
* NK8_30400: CoA ester lyase [K01644; EC 4.1.3.34]
* NK8_50470: CoA ester lyase [K01644; EC 4.1.3.34]
* NK8_50490: CoA ester lyase [K01644; EC 4.1.3.34]
* NK8_69520: CoA ester lyase [K01644; EC 4.1.3.34]
* NK8_41350: triphosphoribosyl-dephospho-CoA synthase [K05966; EC 2.4.2.52]
* NK8_49640: 2-hydroxycarboxylate transporter family protein [K11616]
* oxlT (NK8_31360): oxalate/formate MFS antiporter [K08177]
* oxlT (NK8_37190): oxalate/formate MFS antiporter [K08177]
* oxlT (NK8_49240): oxalate/formate MFS antiporter [K08177]
* NK8_46480: FAD-binding protein [K00244; EC 1.3.5.1]
* NK8_46530: succinate dehydrogenase/fumarate reductase iron-sulfur subunit [K00245; EC 1.3.5.1]
* NK8_46520: succinate dehydrogenase [K00246]
* sdhC (NK8_46510): succinate dehydrogenase, cytochrome b556 subunit [K00247]
* NK8_02650: response regulator [K07687]
* NK8_02660: response regulator [K07687]
* NK8_02670: response regulator [K07687]
* NK8_26240: response regulator [K07687]
* NK8_62810: response regulator transcription factor [K07687]
* NK8_28490: response regulator [K07689]
* NK8_41680: response regulator transcription factor [K07689]
* NK8_32150: transporter substrate-binding domain-containing protein [K07679; EC 2.7.13.3]
* NK8_55640: class C beta-lactamase [K01467; EC 3.5.2.6]
* NK8_61070: spore coat U domain-containing protein [K27078]
* NK8_61100: spore coat protein U domain-containing protein [K27078]
* NK8_61080: fimbria/pilus periplasmic chaperone [K07346]
* NK8_61090: fimbria/pilus outer membrane usher protein [K07347]
* NK8_39070: Flp family type IVb pilin [K02651]
* cpaB (NK8_39050): Flp pilus assembly protein CpaB [K02279]
* NK8_39040: pilus assembly protein N-terminal domain-containing protein [K02280]
* NK8_39020: AAA family ATPase [K02282]
* NK8_39010: Flp pilus assembly complex ATPase component TadA [K02283; EC 7.4.2.8]
* NK8_39000: type II secretion system F family protein [K12510]
* NK8_38990: type II secretion system F family protein [K12511]
* NK8_11420: [protein-PII] uridylyltransferase [K00990; EC 2.7.7.59]
* glnK (NK8_21100): P-II family nitrogen regulator [K04751]
* NK8_09710: PAS domain-containing protein [K07708; EC 2.7.13.3]
* ntrC (NK8_09720): nitrogen regulation protein NR(I) [K07712]
* glnA (NK8_09700): type I glutamate--ammonia ligase [K01915; EC 6.3.1.2]
* NK8_39140: glutamine synthetase [K01915; EC 6.3.1.2]
* NK8_54860: glutamine synthetase [K01915; EC 6.3.1.2]
* NK8_00270: HAMP domain-containing protein [K13598; EC 2.7.13.3]
* NK8_00280: response regulator [K13599]
* NK8_46290: TIGR00366 family protein [K02106]
* NK8_57840: TIGR00366 family protein [K02106]
* NK8_65810: short-chain fatty acid transporter [K02106]
* NK8_69550: short-chain fatty acid transporter [K02106]
* NK8_00910: acetyl-CoA C-acetyltransferase [K00626; EC 2.3.1.9]
* NK8_15770: beta-ketothiolase BktB [K00626; EC 2.3.1.9]
* NK8_15870: acetyl-CoA C-acyltransferase [K00626; EC 2.3.1.9]
* NK8_16720: acetyl-CoA C-acetyltransferase [K00626; EC 2.3.1.9]
* NK8_30000: acetyl-CoA C-acyltransferase [K00626; EC 2.3.1.9]
* NK8_44550: beta-ketothiolase BktB [K00626; EC 2.3.1.9]
* NK8_64020: thiolase domain-containing protein [K00626; EC 2.3.1.9]
* NK8_65630: acetyl-CoA C-acyltransferase [K00626; EC 2.3.1.9]
* NK8_69010: acetyl-CoA C-acyltransferase family protein [K00626; EC 2.3.1.9]
* NK8_84570: hypothetical protein [K00626; EC 2.3.1.9]
* NK8_01760: GHKL domain-containing protein [K10125; EC 2.7.13.3]
* NK8_01770: sigma 54-interacting transcriptional regulator [K10126]
* NK8_01750: C4-dicarboxylate transporter DctA [K11103]
* NK8_04690: cation:dicarboxylase symporter family transporter [K11103]
* NK8_23330: C4-dicarboxylate transporter DctA [K11103]
* dctA (NK8_46540): C4-dicarboxylate transporter DctA [K11103]
* NK8_46620: C4-dicarboxylate transporter DctA [K11103]
* NK8_49310: cation:dicarboxylase symporter family transporter [K11103]
* dctA (NK8_49330): C4-dicarboxylate transporter DctA [K11103]
* dctA (NK8_49450): C4-dicarboxylate transporter DctA [K11103]
* NK8_54670: cation:dicarboxylase symporter family transporter [K11103]
* dctA (NK8_66810): C4-dicarboxylate transporter DctA [K11103]
* dctA (NK8_74910): C4-dicarboxylate transporter DctA [K11103]
* NK8_02470: RNA polymerase factor sigma-54 [K03092]
* NK8_08240: RNA polymerase factor sigma-54 [K03092]
* NK8_05200: pilin [K02650]
* NK8_01270: chemotaxis protein CheR [K00575; EC 2.1.1.80]
* NK8_42030: protein-glutamate O-methyltransferase CheR [K00575; EC 2.1.1.80]
* NK8_72640: hypothetical protein [K13924; EC 2.1.1.80, 3.1.1.61]
* NK8_00560: MCP four helix bundle domain-containing protein [K03406]
* NK8_18750: MCP four helix bundle domain-containing protein [K03406]
* NK8_31960: cache domain-containing protein [K03406]
* NK8_36940: MCP four helix bundle domain-containing protein [K03406]
* NK8_40970: cache domain-containing protein [K03406]
* NK8_57480: MCP four helix bundle domain-containing protein [K03406]
* NK8_59170: Cache 3/Cache 2 fusion domain-containing protein [K03406]
* NK8_01260: Tar ligand binding domain-containing protein [K05874]
* NK8_14420: Tar ligand binding domain-containing protein [K05874]
* NK8_29380: Tar ligand binding domain-containing protein [K05874]
* NK8_51020: Tar ligand binding domain-containing protein [K05874]
* NK8_53970: Tar ligand binding domain-containing protein [K05874]
* NK8_69730: Tar ligand binding domain-containing protein [K05874]
* NK8_82400: Tar ligand binding domain-containing protein [K05874]
* NK8_84820: Tar ligand binding domain-containing protein [K05874]
* NK8_42440: PAS domain-containing protein [K03776]
* NK8_82140: PAS domain S-box protein [K03776]
* cheW (NK8_01250): chemotaxis protein CheW [K03408]
* cheA (NK8_01240): chemotaxis protein CheA [K03407; EC 2.7.13.3]
* NK8_01230: response regulator [K03413]
* cheY (NK8_01300): chemotaxis protein CheY [K03413]
* NK8_69720: response regulator [K03413]
* NK8_84810: response regulator [K03413]
* NK8_01290: chemotaxis-specific protein-glutamate methyltransferase CheB [K03412; EC 3.1.1.61, 3.5.1.44]
* NK8_42020: chemotaxis protein CheB [K03412; EC 3.1.1.61, 3.5.1.44]
* NK8_33800: chemotaxis protein CheV [K03415]
* NK8_40270: tetratricopeptide repeat protein [K13486]
* NK8_40290: MCP four helix bundle domain-containing protein [K13487]
* NK8_40280: chemotaxis protein CheW [K13488]
* NK8_40260: chemotaxis protein CheW [K13489]
* NK8_40250: response regulator [K13490]
* NK8_40240: chemotaxis response regulator protein-glutamate methylesterase [K13491; EC 3.1.1.61]
* NK8_40230: diguanylate cyclase [K11444; EC 2.7.7.65]
* NK8_15660: GAF domain-containing protein [K11354; EC 2.7.13.3]
* NK8_51740: GAF domain-containing protein [K11354; EC 2.7.13.3]
* NK8_43070: DctP family TRAP transporter solute-binding subunit [K11688]
* NK8_43580: TRAP transporter substrate-binding protein [K11688]
* NK8_51480: TRAP transporter substrate-binding protein DctP [K11688]
* NK8_70320: TRAP transporter substrate-binding protein [K11688]
* NK8_43080: TRAP transporter large permease subunit [K21393]
* NK8_43570: TRAP transporter large permease subunit [K21393]
* NK8_51490: TRAP transporter large permease subunit [K21393]
* NK8_70310: TRAP transporter large permease subunit [K21393]
* NK8_03120: ATP-binding cassette domain-containing protein [K10004; EC 7.4.2.1]
* NK8_45170: ATP-binding cassette domain-containing protein [K10004; EC 7.4.2.1]
* gltK (NK8_03110): glutamate/aspartate ABC transporter permease GltK [K10002]
* NK8_72340: amino acid ABC transporter permease [K10002]
* NK8_03100: ABC transporter permease subunit [K10003]
* NK8_72350: amino acid ABC transporter permease [K10003]
* NK8_03090: glutamate/aspartate ABC transporter substrate-binding protein [K10001]
* NK8_04350: glutamate/aspartate ABC transporter substrate-binding protein [K10001]
* NK8_72360: amino acid ABC transporter substrate-binding protein [K10001]
* NK8_00540: HAMP domain-containing histidine kinase [K15011; EC 2.7.13.3]
* NK8_00550: response regulator transcription factor [K15012]
* petA (NK8_24900): ubiquinol-cytochrome c reductase iron-sulfur subunit [K00411; EC 7.1.1.8]
* NK8_24890: cytochrome bc complex cytochrome b subunit [K00412]
* NK8_24880: cytochrome c1 [K00413]
* NK8_28810: c-type cytochrome [K08738]
* NK8_71790: hypothetical protein [K08738]
* NK8_75580: c-type cytochrome [K08738]
* NK8_18670: cytochrome ubiquinol oxidase subunit I [K00425; EC 7.1.1.7]
* NK8_37500: cytochrome ubiquinol oxidase subunit I [K00425; EC 7.1.1.7]
* NK8_55430: cytochrome ubiquinol oxidase subunit I [K00425; EC 7.1.1.7]
* NK8_70930: cytochrome ubiquinol oxidase subunit I [K00425; EC 7.1.1.7]
* cydB (NK8_18680): cytochrome d ubiquinol oxidase subunit II [K00426; EC 7.1.1.7]
* cydB (NK8_37510): cytochrome d ubiquinol oxidase subunit II [K00426; EC 7.1.1.7]
* NK8_55420: cytochrome d ubiquinol oxidase subunit II [K00426; EC 7.1.1.7]
* cydB (NK8_70940): cytochrome d ubiquinol oxidase subunit II [K00426; EC 7.1.1.7]
* NK8_15490: TolC family outer membrane protein [K12340]
* NK8_40910: hypothetical protein [K12340]
* NK8_64890: TolC family protein [K12340]
* NK8_21500: polysaccharide biosynthesis/export family protein [K01991]
* NK8_26790: polysaccharide biosynthesis/export family protein [K01991]
* NK8_17200: low molecular weight phosphotyrosine protein phosphatase [K25307; EC 3.1.3.48]
* NK8_26800: low molecular weight phosphotyrosine protein phosphatase [K25307; EC 3.1.3.48]
* NK8_21490: polysaccharide biosynthesis tyrosine autokinase [K16692; EC 2.7.10.3]
* NK8_26810: polysaccharide biosynthesis tyrosine autokinase [K16692; EC 2.7.10.3]
* NK8_30710: polysaccharide biosynthesis tyrosine autokinase [K16692; EC 2.7.10.3]
* NK8_80610: polysaccharide biosynthesis tyrosine autokinase [K16692; EC 2.7.10.3]
* NK8_81570: polysaccharide biosynthesis tyrosine autokinase [K16692; EC 2.7.10.3]
* NK8_22220: UDP-N-acetylglucosamine 2-epimerase (non-hydrolyzing) [K01791; EC 5.1.3.14]
* wecB (NK8_26820): UDP-N-acetylglucosamine 2-epimerase (non-hydrolyzing) [K01791; EC 5.1.3.14]
* wecB (NK8_50540): UDP-N-acetylglucosamine 2-epimerase (non-hydrolyzing) [K01791; EC 5.1.3.14]
* wecC (NK8_26830): UDP-N-acetyl-D-mannosamine dehydrogenase [K02472; EC 1.1.1.336]
* flgM (NK8_27370): flagellar biosynthesis anti-sigma factor FlgM [K02398]

Compounds on the reference map, across all species
Oxygen; Orthophosphate; L-Glutamate; D-Glucose; Manganese; Oxaloacetate; Zinc cation; Succinate; L-Aspartate; L-Glutamine; Copper; Nitrite; D-Glucose 6-phosphate; Fumarate; (S)-Malate; Citrate; Acetoacetate; CO; Potassium cation; Nitrate; Hydrogen; Nickel; Magnesium cation; Ubiquinone; Nitric oxide; L-Noradrenaline; Nitrogen; L-Adrenaline; Menaquinone; L-Fucose; Trimethylamine N-oxide; Bacitracin; Tetrathionate; (3R)-3-Hydroxydodecanoyl-[acyl-carrier protein]; 2-Demethylmenaquinone; Fe-enterobactin; Vancomycin; Lead; Polymyxin B; N-(3-(S)-Hydroxybutyryl)homoserine lactone; 3-Hydroxy-palmitic acid methyl ester; Ramoplanin A2; Colistin sulfate; Fe3+; AI-2; 3',5'-Cyclic diGMP; CAI-1; 12-Methyltetradecanoic acid; cis-11-Methyl-2-dodecenoic acid; AIP-1; CSP; AIP-2; AIP-3; AIP-4; AgrD1 peptide

Related pathways
* Oxidative phosphorylation; Peptidoglycan biosynthesis; Nitrogen metabolism; Bacterial chemotaxis; Flagellar assembly; Bacterial secretion system
